Reactions with no subsystem in [Clostridium] methylpentosum (metagenomic species pangenome msp_0150c) (part 1 of 3)
Subsystem of Gut microbiome atlas model msp_0150c, a genome-scale metabolic model of [Clostridium] methylpentosum (metagenomic species pangenome msp_0150c). It holds 555 reactions.

1. Raffinose:raffinose alpha-D-galactosyltransferase (rxn00031), EC 2.4.1.166
   2 Melitose <-> Sucrose + 1F-alpha-D-Galactosylraffinose  (cytosol)

2. Triphosphate phosphohydrolase (rxn00106), EC 3.6.1.25, 3.6.1.1
   Phosphate + PPi -> H2O + Triphosphate  (cytosol)

3. ATP:polyphosphate phosphotransferase (rxn00104), EC 2.7.4.1
   ADP + H+ + Triphosphate -> ATP + PPi  (cytosol)

4. adenylate kinase (Inorganic triphosphate) (rxn10052), EC 2.7.4.3
   AMP + H+ + Triphosphate <-> ADP + PPi  (cytosol)

5. Adenosine 3',5'-bisphosphate 3'(2')-phosphohydrolase (rxn00137), EC 3.1.3.7
   H2O + Adenosine 3-5-bisphosphate -> Phosphate + AMP + H+  (cytosol)

6. S-Adenosyl-L-homocysteine aminohydrolase (rxn00142), EC 3.5.4.28
   NH3 + S-Inosyl-L-homocysteine -> H2O + S-Adenosyl-homocysteine + H+  (cytosol)

7. S-Adenosyl-L-methionine:uroporphyrin-III C-methyltransferase (rxn02776), EC 2.1.1.107
   2 S-Adenosyl-L-methionine + 2 H+ + Uroporphyrin III <-> 2 S-Adenosyl-homocysteine + Sirohydrochlorin  (cytosol)

8. S-adenosyl-L-methionine:cobalt-factor-II C20-methyltransferase (rxn04046), EC 2.1.1.151
   S-Adenosyl-L-methionine + Cobalt-precorrin 2 <-> S-Adenosyl-homocysteine + H+ + Cobalt-precorrin 3  (cytosol)

9. uroporphyrinogen methyltransferase (rxn09557), EC 2.1.1.107
   2 S-Adenosyl-L-methionine + UroporphyrinogenIII <-> 2 S-Adenosyl-homocysteine + 4 H+ + Sirohydrochlorin  (cytosol)

10. S-adenosyl-L-methionine:dTDP-3-amino-3,4,6-trideoxy-D-glucoseN-methyltransferase (dTDP-D-desosamine-forming) (rxn14328), EC 2.1.1.-
   2 S-Adenosyl-L-methionine + dTDP-3-amino-3,4,6-trideoxy-D-glucose <-> 2 S-Adenosyl-homocysteine + dTDP-alpha-D-desosamine  (cytosol)

11. sirohydrochlorin ferrochelatase (rxn12221)
   Fe2+ + Sirohydrochlorin <-> 2 H+ + Siroheme  (cytosol)

12. Biomass_Bacteria
   54.613 H2O + 59.98 ATP + 0.001787 NAD + 4.5e-05 NADH + 0.000335 NADPH + 0.000112 NADP + 0.000168 CoA + 0.01128 NH3 + 0.000223 FAD + 0.000223 Pyridoxal phosphate + 0.000223 S-Adenosyl-L-methionine + 0.000279 Acetyl-CoA + 0.2557 L-Glutamate + 0.000223 Heme + 0.003008 Mn2+ + 0.5953 Glycine + 0.003008 Zn2+ + 0.4991 L-Alanine + 0.2091 GTP + 0.3334 L-Lysine + 0.2342 L-Aspartate + 0.000223 GSH + 0.00376 Sulfate + 0.2874 L-Arginine + 0.1298 CTP + 0.2557 L-Glutamine + 0.2097 L-Serine + 0.000223 TPP + 0.003008 Cu2+ + 0.1493 L-Methionine + 0.1401 UTP + 0.004512 Ca2+ + 0.05523 L-Tryptophan + 0.18 L-Phenylalanine + 0.134 L-Tyrosine + 3.1e-05 Malonyl-CoA + 9.8e-05 Succinyl-CoA + 0.08899 L-Cysteine + 0.000223 Tetrahydrofolate + 0.004512 Cl- + 0.4378 L-Leucine + 0.02481 dATP + 0.03327 Putrescine + 0.0921 L-Histidine + 0.000223 5-10-Methylenetetrahydrofolate + 0.2148 L-Proline + 0.2342 L-Asparagine + 0.003008 Co2+ + 0.4119 L-Valine + 0.2465 L-Threonine + 0.000223 10-Formyltetrahydrofolate + 0.000223 Chorismate + 0.000223 Riboflavin + 0.02561 dGTP + 0.007519 Mg + 0.006744 Spermidine + 0.2823 L-Isoleucine + 0.000223 5-Methyltetrahydrofolate + 0.02561 dCTP + 0.02481 TTP + 0.000223 Siroheme + 5.5e-05 Bactoprenyl diphosphate + 0.006767 Fe2+ + 0.006767 fe3 + 0.001345 two linked disacharide tripeptide murein units (uncrosslinked, middle of chain) + 0.000605 two disacharide linked murein units, tripeptide crosslinked tetrapeptide (A2pm->D-ala) (middle of chain) + 0.005381 two linked disacharide tetrapeptide murein units (uncrosslinked, middle of chain) + 0.005448 two disacharide linked murein units, tetrapeptide corsslinked tetrapeptide (A2pm->D-ala) (middle of chain) + 0.000673 three disacharide linked murein units (tetrapeptide crosslinked tetrapeptide (A2pm->D-ala) & tetrapeptide corsslinked tetrapeptide (A2pm->D-ala)) (middle of chain) -> 59.81 ADP + 58.8062 Phosphate + 0.7498 PPi + 59.81 H+ + Biomass  (cytosol)

13. Acetamide amidohydrolase (rxn00231), EC 3.5.1.4
   H2O + Acetamide -> NH3 + Acetate  (cytosol)

14. O-Acetylhomoserine succinate-lyase (adding cysteine) (rxn03382), EC 2.5.1.48
   Selenocysteine + O-Acetylhomoserine <-> Acetate + H+ + Selenocystathionine  (cytosol)

15. Acyl-CoA:acetate CoA-transferase (rxn05833), EC 2.8.3.8
   Acetate + Acyl-CoA <-> Acetyl-CoA + Alkanate  (cytosol)

16. Acetyl-CoA:maltose O-acetyltransferase (rxn01133), EC 2.3.1.79
   Acetyl-CoA + Maltose -> CoA + Acetyl-maltose  (cytosol)

17. dTDP-4-acetamido-4,6-dideoxy-D-glucose:2-oxoglutarate (rxn01998), EC 2.6.1.33
   CoA + 2-Oxoglutarate + H+ + dTDP-4-acetamido-4,6-dideoxy-D-glucose <-> Acetyl-CoA + L-Glutamate + dTDP-4-oxo-6-deoxy-D-glucose  (cytosol)

18. KAS8 (rxn05291), EC 2.3.1.41
   14 NADPH + Acetyl-CoA + 20 H+ + 7 Malonyl-CoA -> 6 H2O + 14 NADP + 8 CoA + 7 CO2 + Palmitate  (cytosol)

19. b-ketoacyl synthetase (n-C14:0) (rxn05744), EC 2.3.1.41
   12 NADPH + Acetyl-CoA + 17 H+ + 6 Malonyl-CoA -> 5 H2O + 12 NADP + 7 CoA + 6 CO2 + Myristic acid  (cytosol)

20. Acyl-CoA:beta-D-galactoside 6-acetyltransferase (rxn06190), EC 2.3.1.18
   Acetyl-CoA + beta-D-Galactoside -> CoA + 6-Acetyl-beta-D-galactoside  (cytosol)

21. Acetyl-CoA:carbon-dioxide ligase (ADP-forming) (rxn06673), EC 6.4.1.2
   Acetyl-CoA + Carboxybiotin-carboxyl-carrier protein -> Malonyl-CoA + Holo-[carboxylase]  (cytosol)

22. KAS1 (rxn05274), EC 2.3.1.41
   10 NADPH + 14 H+ + 5 Malonyl-CoA + Isobutyryl-CoA -> 4 H2O + 10 NADP + 6 CoA + 5 CO2 + fa1  (cytosol)

23. FACOAL140(ISO) (rxn05247), EC 6.2.1.3
   ATP + CoA + H+ + fa1 -> PPi + AMP + fa1coa  (cytosol)

24. G3POA_BS (rxn05269), EC 2.3.1.15
   Glycerol-3-phosphate + 0.1 Palmitoyl-CoA + 0.03 strcoa + 0.03 Myristoyl-CoA + 0.07 fa11coa + 0.17 fa12coa + 0.01 fa1coa + 0.2 fa3coa + 0.34 fa4coa + 0.05 fa6coa <-> CoA + 0.01 1ag3p_BS  (cytosol)

25. glycerol-3-phosphate O-acyltransferase (rxn10410), EC 2.3.1.15
   Glycerol-3-phosphate + 0.1 Palmitoyl-CoA + 0.03 strcoa + 0.03 Myristoyl-CoA + 0.07 Iso-C17:0 CoA + 0.17 Anteiso-C17:0 CoA + 0.01 Iso-C14:0 CoA + 0.2 Iso-C15:0 CoA + 0.34 Anteiso-C15:0 CoA + 0.05 Iso-C16:0 CoA <-> CoA + 0.01 1ag3p_BS  (cytosol)

26. isotetradecanoyl-glycerol-3-phosphate O-acyltransferase (rxn10207), EC 2.3.1.15
   Glycerol-3-phosphate + fa1coa -> CoA + 1-isotetradecanoyl-sn-glycerol 3-phosphate  (cytosol)

27. isotetradecanoyl-1-acylglycerol-3-phosphate O-acyltransferase (rxn10216), EC 2.3.1.51
   fa1coa + 1-isotetradecanoyl-sn-glycerol 3-phosphate -> CoA + 1,2-diisotetradecanoyl-sn-glycerol 3-phosphate  (cytosol)

28. isotetradecanoyl-phosphatidate cytidylyltransferase (rxn10222), EC 2.7.7.41
   CTP + 1,2-diisotetradecanoyl-sn-glycerol 3-phosphate <-> PPi + CDP-1,2-diisotetradecanoylglycerol  (cytosol)

29. isotetradecanoyl-CDPdiacylglycerol:sn-glycerol-3-phosphate 3-phosphatidyltransferase (rxn10261), EC 2.7.8.5
   Glycerol-3-phosphate + CDP-1,2-diisotetradecanoylglycerol -> CMP + Diisotetradecanoylphosphatidylglycerophosphate  (cytosol)

30. fatty-acid--CoA ligase (Iso-C14:0) (rxn10404), EC 6.2.1.3
   ATP + CoA + H+ + fa1 -> PPi + AMP + Iso-C14:0 CoA  (cytosol)

31. KAS11 (rxn05275), EC 2.3.1.41
   12 NADPH + 17 H+ + 6 Malonyl-CoA + Isovaleryl-CoA -> 5 H2O + 12 NADP + 7 CoA + 6 CO2 + fa11  (cytosol)

32. FACOAL170(ISO) (rxn05252), EC 6.2.1.3
   ATP + CoA + H+ + fa11 -> PPi + AMP + fa11coa  (cytosol)

33. isoheptadecanoyl-glycerol-3-phosphate O-acyltransferase (rxn10205), EC 2.3.1.15
   Glycerol-3-phosphate + fa11coa -> CoA + 1-isoheptadecanoyl-sn-glycerol 3-phosphate  (cytosol)

34. isoheptadecanoyl-1-acylglycerol-3-phosphate O-acyltransferase (rxn10214), EC 2.3.1.51
   fa11coa + 1-isoheptadecanoyl-sn-glycerol 3-phosphate -> CoA + 1,2-diisoheptadecanoyl-sn-glycerol 3-phosphate  (cytosol)

35. isoheptadecanoyl-phosphatidate cytidylyltransferase (rxn10220), EC 2.7.7.41
   CTP + 1,2-diisoheptadecanoyl-sn-glycerol 3-phosphate <-> PPi + CDP-1,2-diisoheptadecanoylglycerol  (cytosol)

36. isoheptadecanoyl-CDPdiacylglycerol:sn-glycerol-3-phosphate 3-phosphatidyltransferase (rxn10259), EC 2.7.8.5
   Glycerol-3-phosphate + CDP-1,2-diisoheptadecanoylglycerol -> CMP + Diisoheptadecanoylphosphatidylglycerophosphate  (cytosol)

37. fatty-acid--CoA ligase (Iso-C17:0) (rxn10409), EC 6.2.1.3
   ATP + CoA + H+ + fa11 -> PPi + AMP + Iso-C17:0 CoA  (cytosol)

38. KAS12 (rxn05276), EC 2.3.1.41
   12 NADPH + 17 H+ + 6 Malonyl-CoA + 2-Methylbutyryl-CoA -> 5 H2O + 12 NADP + 7 CoA + 6 CO2 + fa12  (cytosol)

39. FACOAL170(anteiso) (rxn05251), EC 6.2.1.3
   ATP + CoA + H+ + fa12 -> PPi + AMP + fa12coa  (cytosol)

40. anteisoheptadecanoyl-glycerol-3-phosphate O-acyltransferase (rxn10206), EC 2.3.1.15
   Glycerol-3-phosphate + fa12coa -> CoA + 1-anteisoheptadecanoyl-sn-glycerol 3-phosphate  (cytosol)

41. anteisoheptadecanoyl-1-acylglycerol-3-phosphate O-acyltransferase (rxn10215), EC 2.3.1.51
   fa12coa + 1-anteisoheptadecanoyl-sn-glycerol 3-phosphate -> CoA + 1,2-dianteisoheptadecanoyl-sn-glycerol 3-phosphate  (cytosol)

42. anteisoheptadecanoyl-phosphatidate cytidylyltransferase (rxn10221), EC 2.7.7.41
   CTP + 1,2-dianteisoheptadecanoyl-sn-glycerol 3-phosphate <-> PPi + CDP-1,2-dianteisoheptadecanoylglycerol  (cytosol)

43. anteisoheptadecanoyl-CDPdiacylglycerol:sn-glycerol-3-phosphate 3-phosphatidyltransferase (rxn10260), EC 2.7.8.5
   Glycerol-3-phosphate + CDP-1,2-dianteisoheptadecanoylglycerol -> CMP + Dianteisoheptadecanoylphosphatidylglycerophosphate  (cytosol)

44. fatty-acid--CoA ligase (anteiso-C17:0) (rxn10408), EC 6.2.1.3
   ATP + CoA + H+ + fa12 -> PPi + AMP + Anteiso-C17:0 CoA  (cytosol)

45. KAS3 (rxn05278), EC 2.3.1.41
   10 NADPH + 14 H+ + 5 Malonyl-CoA + Isovaleryl-CoA -> 4 H2O + 10 NADP + 6 CoA + 5 CO2 + fa3  (cytosol)

46. FACOAL150(ISO) (rxn05249), EC 6.2.1.3
   ATP + CoA + H+ + fa3 -> PPi + AMP + fa3coa  (cytosol)

47. isopentadecanoyl-glycerol-3-phosphate O-acyltransferase (rxn10208), EC 2.3.1.15
   Glycerol-3-phosphate + fa3coa -> CoA + 1-isopentadecanoyl-sn-glycerol 3-phosphate  (cytosol)

48. isopentadecanoyl-1-acylglycerol-3-phosphate O-acyltransferase (rxn10217), EC 2.3.1.51
   fa3coa + 1-isopentadecanoyl-sn-glycerol 3-phosphate -> CoA + 1,2-diisopentadecanoyl-sn-glycerol 3-phosphate  (cytosol)

49. isopentadecanoyl-phosphatidate cytidylyltransferase (rxn10223), EC 2.7.7.41
   CTP + 1,2-diisopentadecanoyl-sn-glycerol 3-phosphate <-> PPi + CDP-1,2-diisopentadecanoylglycerol  (cytosol)

50. isopentadecanoyl-CDPdiacylglycerol:sn-glycerol-3-phosphate 3-phosphatidyltransferase (rxn10262), EC 2.7.8.5
   Glycerol-3-phosphate + CDP-1,2-diisopentadecanoylglycerol -> CMP + Diisopentadecanoylphosphatidylglycerophosphate  (cytosol)

51. fatty-acid--CoA ligase (Iso-C15:0) (rxn10406), EC 6.2.1.3
   ATP + CoA + H+ + fa3 -> PPi + AMP + Iso-C15:0 CoA  (cytosol)

52. KAS4 (rxn05279), EC 2.3.1.41
   10 NADPH + 14 H+ + 5 Malonyl-CoA + 2-Methylbutyryl-CoA -> 4 H2O + 10 NADP + 6 CoA + 5 CO2 + fa4  (cytosol)

53. FACOAL150(anteiso) (rxn05248), EC 6.2.1.3
   ATP + CoA + H+ + fa4 -> PPi + AMP + fa4coa  (cytosol)

54. anteisopentadecanoyl-glycerol-3-phosphate O-acyltransferase (rxn10209), EC 2.3.1.15
   Glycerol-3-phosphate + fa4coa -> CoA + 1-anteisopentadecanoyl-sn-glycerol 3-phosphate  (cytosol)

55. anteisopentadecanoyl-1-acylglycerol-3-phosphate O-acyltransferase (rxn10218), EC 2.3.1.51
   fa4coa + 1-anteisopentadecanoyl-sn-glycerol 3-phosphate -> CoA + 1,2-dianteisopentadecanoyl-sn-glycerol 3-phosphate  (cytosol)

56. anteisopentadecanoyl-phosphatidate cytidylyltransferase (rxn10224), EC 2.7.7.41
   CTP + 1,2-dianteisopentadecanoyl-sn-glycerol 3-phosphate <-> PPi + CDP-1,2-dianteisopentadecanoylglycerol  (cytosol)

57. anteisopentadecanoyl-CDPdiacylglycerol:sn-glycerol-3-phosphate 3-phosphatidyltransferase (rxn10263), EC 2.7.8.5
   Glycerol-3-phosphate + CDP-1,2-dianteisopentadecanoylglycerol -> CMP + Dianteisopentadecanoylphosphatidylglycerophosphate  (cytosol)

58. fatty-acid--CoA ligase (anteiso-C15:0) (rxn10405), EC 6.2.1.3
   ATP + CoA + H+ + fa4 -> PPi + AMP + Anteiso-C15:0 CoA  (cytosol)

59. KAS6 (rxn05280), EC 2.3.1.41
   12 NADPH + 17 H+ + 6 Malonyl-CoA + Isobutyryl-CoA -> 5 H2O + 12 NADP + 7 CoA + 6 CO2 + fa6  (cytosol)

60. FACOAL160(ISO) (rxn05250), EC 6.2.1.3
   ATP + CoA + H+ + fa6 -> PPi + AMP + fa6coa  (cytosol)

61. isohexadecanoyl-glycerol-3-phosphate O-acyltransferase (rxn10210), EC 2.3.1.15
   Glycerol-3-phosphate + fa6coa -> CoA + 1-isohexadecanoyl-sn-glycerol 3-phosphate  (cytosol)

62. isohexadecanoyl-1-acylglycerol-3-phosphate O-acyltransferase (rxn10219), EC 2.3.1.51
   fa6coa + 1-isohexadecanoyl-sn-glycerol 3-phosphate -> CoA + 1,2-diisohexadecanoyl-sn-glycerol 3-phosphate  (cytosol)

63. isohexadecanoyl-phosphatidate cytidylyltransferase (rxn10225), EC 2.7.7.41
   CTP + 1,2-diisohexadecanoyl-sn-glycerol 3-phosphate <-> PPi + CDP-1,2-diisohexadecanoylglycerol  (cytosol)

64. isohexadecanoyl-CDPdiacylglycerol:sn-glycerol-3-phosphate 3-phosphatidyltransferase (rxn10264), EC 2.7.8.5
   Glycerol-3-phosphate + CDP-1,2-diisohexadecanoylglycerol -> CMP + Diisohexadecanoylphosphatidylglycerophosphate  (cytosol)

65. fatty-acid--CoA ligase (Iso-C16:0) (rxn10407), EC 6.2.1.3
   ATP + CoA + H+ + fa6 -> PPi + AMP + Iso-C16:0 CoA  (cytosol)

66. b-ketoacyl synthetase (Anteiso-C17:1) (rxn10026), EC 2.3.1.41
   11 NADPH + 16 H+ + 6 Malonyl-CoA + 2-Methylbutyryl-CoA <-> 5 H2O + 11 NADP + 7 CoA + 6 CO2 + Fatty acid (Anteiso-C17:1)  (cytosol)

67. fatty-acid--CoA ligase (anteiso-C17:1) (rxn10020), EC 6.2.1.3
   ATP + CoA + Fatty acid (Anteiso-C17:1) -> PPi + AMP + Anteiso-C17:1 CoA  (cytosol)

68. b-ketoacyl synthetase (n-C18:0) (rxn10029), EC 2.3.1.41
   16 NADPH + Acetyl-CoA + 23 H+ + 8 Malonyl-CoA -> 7 H2O + 16 NADP + 9 CoA + 8 CO2 + ocdca  (cytosol)

69. fatty-acid-CoA ligase (octadecanoate transport via vectoral Co-A coupling) (rxn08454), EC 6.2.1.3
   ATP + CoA + H+ + ocdca -> PPi + AMP + strcoa  (cytosol)

70. stearoyl-1-acylglycerol-3-phosphate O-acyltransferase (rxn10213), EC 2.3.1.51
   strcoa + 1-octadecanoyl-sn-glycerol 3-phosphate -> CoA + 1,2-dioctadecanoyl-sn-glycerol 3-phosphate  (cytosol)

71. CDP-diacylglycerol synthetase (n-C18:0) (rxn08311), EC 2.7.7.41
   CTP + 1,2-dioctadecanoyl-sn-glycerol 3-phosphate <-> PPi + CDP-1,2-dioctadecanoylglycerol  (cytosol)

72. Phosphatidylglycerol synthase (n-C18:0) (rxn09113), EC 2.7.8.5
   Glycerol-3-phosphate + CDP-1,2-dioctadecanoylglycerol <-> CMP + Phosphatidylglycerophosphate dioctadecanoyl  (cytosol)

73. b-ketoacyl synthetase (n-C18:1) (rxn10030), EC 2.3.1.41
   15 NADPH + Acetyl-CoA + 22 H+ + 8 Malonyl-CoA -> 7 H2O + 15 NADP + 9 CoA + 8 CO2 + octadecenoate  (cytosol)

74. fatty-acid-CoA ligase (octadecenoate transport via vectoral Co-A coupling) (rxn08455), EC 6.2.1.3
   ATP + CoA + H+ + octadecenoate -> PPi + AMP + Octadecenoyl-CoA  (cytosol)

75. b-ketoacyl synthetase (Iso-C16:1) (rxn10034), EC 2.3.1.41
   11 NADPH + 16 H+ + 6 Malonyl-CoA + Isobutyryl-CoA <-> 5 H2O + 11 NADP + 7 CoA + 6 CO2 + Fatty acid (Iso-C16:1)  (cytosol)

76. fatty-acid--CoA ligase (Iso-C16:1) (rxn10019), EC 6.2.1.3
   ATP + CoA + Fatty acid (Iso-C16:1) -> PPi + AMP + Iso-C16:1 CoA  (cytosol)

77. b-ketoacyl synthetase (n-C16:1) (rxn10036), EC 2.3.1.41
   13 NADPH + Acetyl-CoA + 19 H+ + 7 Malonyl-CoA -> 6 H2O + 13 NADP + 8 CoA + 7 CO2 + hexadecenoate  (cytosol)

78. fatty-acid-CoA ligase (hexadecenoate transport via vectoral Co-A coupling) (rxn08453), EC 6.2.1.3
   ATP + CoA + H+ + hexadecenoate -> PPi + AMP + Hexadecenoyl-CoA  (cytosol)

79. b-ketoacyl synthetase (Iso-C17:1) (rxn10038), EC 2.3.1.41
   11 NADPH + 16 H+ + 6 Malonyl-CoA + Isovaleryl-CoA <-> 5 H2O + 11 NADP + 7 CoA + 6 CO2 + Fatty acid (Iso-C17:1)  (cytosol)

80. fatty-acid--CoA ligase (Iso-C17:1) (rxn10021), EC 6.2.1.3
   ATP + CoA + Fatty acid (Iso-C17:1) -> PPi + AMP + Iso-C17:1 CoA  (cytosol)

81. biotin-carboxyl-carrier-protein:carbon-dioxide ligase (ADP-forming) (rxn06672), EC 6.3.4.14
   ATP + H2CO3 + Holo-[carboxylase] <-> ADP + Phosphate + H+ + Carboxybiotin-carboxyl-carrier protein  (cytosol)

82. D-glucose O-acetyltransferase (rxn08607), EC 2.3.1.79
   Acetyl-CoA + D-Glucose -> CoA + 6-Acetyl-D-glucose  (cytosol)

83. Acetyl-CoA:hexanoate-CoA transferase (rxn08733), EC 2.8.3.8
   Acetyl-CoA + Hexanoate <-> Acetate + Hexanoyl-CoA  (cytosol)

84. Acetate:citrate-(pro-3S)-lyase(thiol-form) ligase (AMP-forming) (rxn06694), EC 6.2.1.22
   ATP + Acetate + H+ + Citrate (pro-3S)-lyase (thiol form) <-> PPi + AMP + Citrate (pro-3S)-lyase (acetyl form)  (cytosol)

85. Spermidine acetyltransferase (N8) (rxn09265), EC 2.3.1.57
   Acetyl-CoA + Spermidine -> CoA + H+ + N8-Acetylspermidine  (cytosol)

86. Spermidine acetyltransferase (spermine) (rxn09949), EC 2.3.1.57
   2 Acetyl-CoA + Spermine -> 2 CoA + 2 H+ + N1,N12-Diacetylspermine  (cytosol)

87. Acetyl-CoA:histone acetyltransferase (rxn11984), EC 2.3.1.48
   Acetyl-CoA + Histone-L-lysine -> CoA + Acetylhistone  (cytosol)

88. acetyl-CoA:phosphinothricin N-acetyltransferase (rxn14279), EC 2.3.1.183
   Acetyl-CoA + Phosphinothricin <-> CoA + N-Acetylphinothricin  (cytosol)

89. 10-Formyltetrahydrofolate:L-glutamate ligase (ADP-forming) (rxn01210), EC 6.3.2.12, 6.3.2.17
   ATP + L-Glutamate + 10-Formyltetrahydrofolate -> ADP + Phosphate + H+ + 10-Formyl-THF-L-glutamate  (cytosol)

90. 10-Formyltetrahydrofolyl L-glutamate:L-glutamate gamma-ligase (rxn06882), EC 6.3.2.17
   ATP + L-Glutamate + 10-Formyl-THF-L-glutamate -> ADP + Phosphate + H+ + 10-Formyl-THF-polyglutamate  (cytosol)

91. 4-Hydroxy-L-glutamate:2-oxoglutarate aminotransferase (rxn02339), EC 2.6.1.23, 2.6.1.1
   2-Oxoglutarate + 4-Hydroxy-L-glutamate <-> L-Glutamate + 4-Hydroxy-2-oxoglutarate  (cytosol)

92. (5-Glutamyl)-peptide:amino-acid 5-glutamyltransferase (rxn02792), EC 2.3.2.2
   L-Glutamate + H+ + L-3-Cyanoalanine -> H2O + CO2 + gamma-Glutamyl-3-aminopropiononitrile  (cytosol)

93. L-Glutamate:ferredoxin oxidoreductase (transaminating) (rxn05760), EC 1.4.7.1
   2 L-Glutamate + Oxidizedferredoxin <-> 2-Oxoglutarate + L-Glutamine + 2 H+ + Reducedferredoxin  (cytosol)

94. 2-oxoglutarate synthase (rev) (rxn05939), EC 1.2.7.3
   CO2 + H+ + Succinyl-CoA + Reducedferredoxin <-> CoA + 2-Oxoglutarate + Oxidizedferredoxin  (cytosol)

95. rxn11732, EC 1.1.1.95
   NADH + 2-Oxoglutarate + H+ -> NAD + 2-Hydroxyglutarate  (cytosol)

96. Reduced ferredoxin:H+ oxidoreductase (rxn05759), EC 1.12.7.2
   2 Oxidizedferredoxin + H2 -> 2 H+ + 2 Reducedferredoxin  (cytosol)

97. Ferredoxin:NADP+ oxidoreductase (rxn05937), EC 1.18.1.2
   NADP + H+ + Reducedferredoxin <-> NADPH + Oxidizedferredoxin  (cytosol)

98. rxn05938, EC 1.2.7.1
   CoA + Pyruvate + Oxidizedferredoxin -> CO2 + Acetyl-CoA + H+ + Reducedferredoxin  (cytosol)

99. 2-oxobutanoate:ferredoxin 2-oxidoreductase (CoA-propionylating) (rxn05940), EC 1.2.7.1, 1.2.7.2
   CoA + 2-Oxobutyrate + Oxidizedferredoxin <-> CO2 + H+ + Propionyl-CoA + Reducedferredoxin  (cytosol)

100. 3-(indol-3-yl)pyruvate:ferredoxin oxidoreductase (rxn07193), EC 1.2.7.8
   CO2 + H+ + S-2-(Indol-3-yl)acetyl-CoA + Reducedferredoxin -> CoA + Indolepyruvate + Oxidizedferredoxin  (cytosol)

101. (5-Glutamyl)-peptide:amino-acid 5-glutamyltransferase (rxn06528), EC 2.3.2.2
   H2O + R-S-Glutathione <-> L-Glutamate + R-S-Alanylglycine  (cytosol)

102. rxn04286
   dTDP-4-oxo-6-deoxy-D-glucose <-> dTDP-3-oxo-6-deoxy-D-glucose  (cytosol)

103. Selenocystathionine Lysteine-lyase (deaminating) (rxn03374), EC 4.4.1.1
   H2O + Selenocystathionine <-> NH3 + 2-Oxobutyrate + Selenocysteine  (cytosol)

104. (S)-2-Aceto-2-hydroxybutanoate pyruvate-lyase (carboxylating) (rxn03194), EC 2.2.1.6
   2-Oxobutyrate + 2-Hydroxyethyl-ThPP -> TPP + 2-Aceto-2-hydroxybutanoate  (cytosol)

105. 2-Acetolactate pyruvate-lyase (carboxylating) (rxn02185), EC 2.2.1.6
   TPP + ALCTT <-> Pyruvate + 2-Hydroxyethyl-ThPP  (cytosol)

106. Cystathionine L-homocysteine-lyase (deaminating) (rxn00950), EC 4.4.1.8
   H2O + Cystathionine <-> NH3 + Pyruvate + Homocysteine  (cytosol)

107. (2S)-2-{[1-(R)-carboxyethyl]amino}pentanoate dehydrogenase (NAD+, (rxn02650), EC 1.5.1.28
   NADH + Pyruvate + H+ + L-Norvaline -> H2O + NAD + (2S)-2-{[1-(R)-Carboxyethyl]amino}pentanoate  (cytosol)

108. Phosphoenolpyruvate:protein-L-histidine N-pros-phosphotransferase (rxn06200), EC 2.7.3.9
   Pyruvate + H+ + Protein N-pros-phosphohistidine -> Phosphoenolpyruvate + Protein histidine  (cytosol)

109. CTP:pyruvate O2-phosphotransferase (rxn00411), EC 2.7.1.40
   Phosphoenolpyruvate + CDP -> Pyruvate + CTP  (cytosol)

110. PDH2 (rxn10951), EC 1.2.7.1
   CoA + Pyruvate + FMN + H+ -> CO2 + Acetyl-CoA + FMNH2  (cytosol)

111. TMDSf (rxn11007), EC 2.1.1.45
   5-10-Methylenetetrahydrofolate + dUMP + FMNH2 <-> FMN + Tetrahydrofolate + dTMP  (cytosol)

112. 5,6,7,8-Tetrahydrofolate:NAD+ oxidoreductase (rxn00685), EC 1.5.1.3
   NAD + Tetrahydrofolate -> NADH + 3 H+ + Folate  (cytosol)

113. 5,6,7,8-Tetrahydrofolate:NADP+ oxidoreductase (rxn00687), EC 1.5.1.3
   NADP + Tetrahydrofolate -> NADPH + 3 H+ + Folate  (cytosol)

114. glycine-cleavage system (lipoamide) irreversible, mitochondrial (rxn09498), EC 2.1.2.10
   Tetrahydrofolate + S-aminomethyldihydrolipoamide <-> NH3 + 5-10-Methylenetetrahydrofolate + Dihydrolipoamide  (cytosol)

115. 5-Methyltetrahyfrofolate:(acceptor) oxidoreductase (rxn00909), EC 1.5.1.20, 1.7.99.5
   5-10-Methylenetetrahydrofolate + FADH2 <-> FAD + 5-Methyltetrahydrofolate  (cytosol)

116. 5,10-Methylenetetrahydrofolate:tRNA-UpsiC (rxn06459), EC 2.1.1.74
   5-10-Methylenetetrahydrofolate + FADH2 + tRNA UpsiC -> FAD + Tetrahydrofolate + tRNA TpsiC  (cytosol)

117. Glutaryl-CoA:dihydrolipoamide S-succinyltransferase (rxn01873), EC 2.3.1.61
   Glutaryl-CoA + Dihydrolipoamide <-> CoA + S-Glutaryldihydrolipoamide  (cytosol)

118. rxn90004, EC 2.7.1.40
   Pyruvate + dCTP <-> Phosphoenolpyruvate + dCDP  (cytosol)

119. UTP:pyruvate O2-phosphotransferase (rxn00460), EC 2.7.1.40
   UDP + Phosphoenolpyruvate -> Pyruvate + UTP  (cytosol)

120. rxn90005, EC 2.7.1.40
   Pyruvate + TTP <-> Phosphoenolpyruvate + dTDP  (cytosol)

121. ITP:pyruvate O2-phosphotransferase (rxn00517), EC 2.7.1.40
   Phosphoenolpyruvate + IDP -> Pyruvate + ITP  (cytosol)

122. ITP:D-hexose 6-phosphotransferase (rxn00518), EC 2.7.1.1
   D-Glucose + ITP -> D-glucose-6-phosphate + IDP  (cytosol)

123. D-Glucose-6-phosphate ketol-isomerase (rxn00558), EC 5.3.1.9
   D-glucose-6-phosphate <-> D-fructose-6-phosphate  (cytosol)

124. Pyrophosphate:D-fructose-6-phosphate 1-phosphotransferase (rxn00551), EC 2.7.1.90
   PPi + D-fructose-6-phosphate -> Phosphate + H+ + D-fructose-1,6-bisphosphate  (cytosol)

125. CTP:D-fructose-6-phosphate 1-phosphotransferase (rxn00554), EC 2.7.1.11
   CTP + D-fructose-6-phosphate -> CDP + D-fructose-1,6-bisphosphate  (cytosol)

126. UTP:D-fructose-6-phosphate 1-phosphotransferase (rxn00556), EC 2.7.1.11
   UTP + D-fructose-6-phosphate -> UDP + D-fructose-1,6-bisphosphate  (cytosol)

127. ITP:D-fructose-6-phosphate 1-phosphotransferase (rxn00557), EC 2.7.1.11
   ITP + D-fructose-6-phosphate -> IDP + D-fructose-1,6-bisphosphate  (cytosol)

128. ITP:D-hexose 6-phosphotransferase (rxn02043), EC 2.7.1.1
   ITP + D-Hexose <-> IDP + D-Hexose 6-phosphate  (cytosol)

129. adentylate kinase (ITP) (rxn08067), EC 2.7.4.3
   AMP + ITP <-> ADP + IDP  (cytosol)

130. D-Mannose-6-phosphate ketol-isomerase (rxn00559), EC 5.3.1.8
   D-mannose-6-phosphate <-> D-fructose-6-phosphate  (cytosol)

131. ITP:D-hexose 6-phosphotransferase (rxn00635), EC 2.7.1.1
   ITP + D-Fructose -> D-fructose-6-phosphate + IDP  (cytosol)

132. ITP:D-hexose 6-phosphotransferase (rxn00976), EC 2.7.1.1
   ITP + D-Mannose -> IDP + D-mannose-6-phosphate  (cytosol)

133. ITP:Sedoheptulose 7-phosphate 1-phosphotransferase (rxn01348), EC 2.7.1.11
   ITP + Sedoheptulose7-phosphate -> IDP + Sedoheptulose 1,7-bisphosphate  (cytosol)

134. ITP:D-hexose 6-phosphotransferase (rxn01442), EC 2.7.1.1
   ITP + GLUM -> IDP + D-Glucosamine phosphate  (cytosol)

135. ITP:D-hexose 6-phosphotransferase (rxn02059), EC 2.7.1.1
   ITP + Sorbitol -> IDP + Sorbitol 6-phosphate  (cytosol)

136. UTP:Sedoheptulose 7-phosphate 1-phosphotransferase (rxn01347), EC 2.7.1.11
   UTP + Sedoheptulose7-phosphate -> UDP + Sedoheptulose 1,7-bisphosphate  (cytosol)

137. UDP-N-acetylglucosamine diphosphorylase (rxn09486), EC 2.7.7.23
   UTP + N-Acetyl-D-glucosamine1-phosphate <-> PPi + UDP-N-acetyl-D-galactosamine  (cytosol)

138. UDP-N-acetyl-D-galactosamine pyrophosphohydrolase (periplasm) (rxn09340), EC 3.6.1.45
   H2O + UDP-N-acetyl-D-galactosamine -> UMP + N-Acetyl-D-galactosamine 1-phosphate  (cytosol)

139. UDPMurAc(oyl-L-Ala-D-gamma-Glu-L-Lys-D-Ala-D-Ala):undecaprenyl- (rxn03902), EC 2.7.8.13
   Undecaprenylphosphate + UDP-N-acetylmuramoyl-L-alanyl-D-glutamyl-L-lysyl-D-alanyl-D-alanine <-> UMP + N-acetylmuramoyl-L-alanyl-D-glutamyl-L-lysyl-D-alanyl-D-alanine-diphosphoundecaprenol  (cytosol)

140. UDP-N-acetylglucosamine-N-acetylmuramyl-(pentapeptide)pyrophosphoryl-undecaprenol N-acetylglucosamine transferase (rxn03405), EC 2.4.1.227
   UDP-N-acetylglucosamine + N-acetylmuramoyl-L-alanyl-D-glutamyl-L-lysyl-D-alanyl-D-alanine-diphosphoundecaprenol <-> UDP + Undecaprenyl-diphospho-N-acetylmuramoyl-(N-acetylglucosamine)-L-alanyl-D-glutamyl-L-lysyl-D-alanyl-D-alanine  (cytosol)

141. Undecaprenyl-diphospho-N-acetylmuramoyl-(N-acetylglucosamine)- (rxn03406), EC 6.3.1.2
   ATP + NH3 + Undecaprenyl-diphospho-N-acetylmuramoyl-(N-acetylglucosamine)-L-alanyl-D-glutamyl-L-lysyl-D-alanyl-D-alanine -> ADP + Phosphate + H+ + Undecaprenyl-diphospho-N-acetylmuramoyl-(N-acetylglucosamine)-L-alanyl-D-glutaminyl-L-lysyl-D-alanyl-D-alanine  (cytosol)

142. N-acetyl-D-galactosamine 1-phosphatase (periplasm) (rxn08035), EC 3.1.3.10
   H2O + N-Acetyl-D-galactosamine 1-phosphate -> Phosphate + H+ + N-Acetyl-D-chondrosamine  (cytosol)

143. CTP:Sedoheptulose 7-phosphate 1-phosphotransferase (rxn01346), EC 2.7.1.11
   CTP + Sedoheptulose7-phosphate -> CDP + Sedoheptulose 1,7-bisphosphate  (cytosol)

144. CTP:N-acylneuraminate cytidylyltransferase (rxn01892), EC 2.7.7.43
   CTP + N-Acylneuraminate -> PPi + CMP-N-acylneuraminate  (cytosol)

145. CDP-diacylglycerol synthetase (n-C12:0) (rxn08306), EC 2.7.7.41
   CTP + 1,2-didodecanoyl-sn-glycerol 3-phosphate <-> PPi + CDP-1,2-didodecanoylglycerol  (cytosol)

146. Phosphatidylglycerol synthase (n-C12:0) (rxn09108), EC 2.7.8.5
   Glycerol-3-phosphate + CDP-1,2-didodecanoylglycerol <-> CMP + Phosphatidylglycerophosphate didodecanoyl  (cytosol)

147. CDP-diacylglycerol synthetase (n-C14:0) (rxn08307), EC 2.7.7.41
   CTP + 1,2-ditetradecanoyl-sn-glycerol 3-phosphate <-> PPi + CDP-1,2-ditetradecanoylglycerol  (cytosol)

148. Phosphatidylglycerol synthase (n-C14:0) (rxn09109), EC 2.7.8.5
   Glycerol-3-phosphate + CDP-1,2-ditetradecanoylglycerol <-> CMP + Phosphatidylglycerophosphate ditetradecanoyl  (cytosol)

149. CDP-diacylglycerol synthetase (n-C14:1) (rxn08308), EC 2.7.7.41
   CTP + 1,2-ditetradec-7-enoyl-sn-glycerol 3-phosphate <-> PPi + CDP-1,2-ditetradec-7-enoylglycerol  (cytosol)

150. Phosphatidylglycerol synthase (n-C14:1) (rxn09110), EC 2.7.8.5
   Glycerol-3-phosphate + CDP-1,2-ditetradec-7-enoylglycerol <-> CMP + Phosphatidylglycerophosphate ditetradec-7-enoyl  (cytosol)

151. CDP-diacylglycerol synthetase (n-C16:0) (rxn08309), EC 2.7.7.41
   CTP + 1,2-dihexadecanoyl-sn-glycerol 3-phosphate <-> PPi + CDP-1,2-dihexadecanoylglycerol  (cytosol)

152. Phosphatidylglycerol synthase (n-C16:0) (rxn09111), EC 2.7.8.5
   Glycerol-3-phosphate + CDP-1,2-dihexadecanoylglycerol -> CMP + Phosphatidylglycerophosphate dihexadecanoyl  (cytosol)

153. CDP-diacylglycerol synthetase (n-C16:1) (rxn08310), EC 2.7.7.41
   CTP + 1,2-dihexadec-9-enoyl-sn-glycerol 3-phosphate <-> PPi + CDP-1,2-dihexadec-9-enoylglycerol  (cytosol)

154. Phosphatidylglycerol synthase (n-C16:1) (rxn09112), EC 2.7.8.5
   Glycerol-3-phosphate + CDP-1,2-dihexadec-9-enoylglycerol <-> CMP + Phosphatidylglycerophosphate dihexadec-9-enoyl  (cytosol)

155. CDP-diacylglycerol synthetase (n-C18:1) (rxn08312), EC 2.7.7.41
   CTP + 1,2-dioctadec-11-enoyl-sn-glycerol 3-phosphate <-> PPi + CDP-1,2-dioctadec-11-enoylglycerol  (cytosol)

156. Phosphatidylglycerol synthase (n-C18:1) (rxn09114), EC 2.7.8.5
   Glycerol-3-phosphate + CDP-1,2-dioctadec-11-enoylglycerol <-> CMP + Phosphatidylglycerophosphate dioctadec-11-enoyl  (cytosol)

157. ribonucleoside-triphosphate reductase (CTP) (flavodoxin) (rxn09237)
   CTP + flavodoxin (reduced) <-> H2O + dCTP + flavodoxin (oxidized)  (cytosol)

158. flavodoxin reductase (NADPH) (rxn08519), EC 1.18.1.2
   NADPH + H+ + flavodoxin (oxidized) <-> NADP + flavodoxin (reduced)  (cytosol)

159. ribonucleoside-triphosphate reductase (ATP) (flavodoxin) (rxn09235)
   ATP + flavodoxin (reduced) <-> H2O + dATP + flavodoxin (oxidized)  (cytosol)

160. rxn90003, EC 2.7.2.3
   H+ + dATP + 3-Phosphoglycerate <-> dADP + 1,3-Bisphospho-D-glycerate  (cytosol)

161. 3-Phospho-D-glyceroyl phosphate phosphohydrolase (rxn01103), EC 3.6.1.7
   H2O + 1,3-Bisphospho-D-glycerate -> Phosphate + 2 H+ + 3-Phosphoglycerate  (cytosol)

162. rxn90002, EC 2.7.2.3
   H+ + 3-Phosphoglycerate + dGTP <-> 1,3-Bisphospho-D-glycerate + dGDP  (cytosol)

163. phosphopantothenate-cysteine ligase (rxn10003), EC 6.3.2.5
   CTP + L-Cysteine + 4-phosphopantothenate -> Phosphate + H+ + CDP + (R)-4'-Phosphopantothenoyl-L-cysteine  (cytosol)

164. D-xylulose-5-phosphate:thiamin diphosphate (rxn04676), EC 2.2.1.1, 2.2.1.3
   TPP + D-Xylulose5-phosphate <-> Glyceraldehyde3-phosphate + 2-(1,2-Dihydroxyethyl)-TPP  (cytosol)

165. D-Sedoheptulose-7-phosphate:thiamin diphosphate (rxn04678), EC 2.2.1.1
   TPP + Sedoheptulose7-phosphate <-> ribose-5-phosphate + 2-(1,2-Dihydroxyethyl)-TPP  (cytosol)

166. thiamin diphosphatase, extracellular (rxn09632), EC 3.1.3.2
   2 H2O + TPP -> 2 Phosphate + 2 H+ + Thiamin  (cytosol)

167. trans-1,2-dihydrobenzene-1,2-diol:NADP+ oxidoreductase (rxn00585), EC 1.3.1.20
   NADP + trans-1,2-Dihydrobenzene-1,2-diol -> NADPH + H+ + Catechol  (cytosol)

168. 6-Phospho-beta-D-glucosyl-(1,4)-D-gluxose glucohydrolase (rxn00608), EC 3.2.1.86
   H2O + cellobiose 6-phoshate -> D-Glucose + D-glucose-6-phosphate  (cytosol)

169. xylose isomerase (rxn00223), EC 5.3.1.5
   D-Glucose <-> D-Fructose  (cytosol)

170. ATP:D-fructose 6-phosphotransferase (rxn00547), EC 2.7.1.1, 2.7.1.4
   ATP + D-Fructose -> ADP + D-fructose-6-phosphate  (cytosol)

171. Amylomaltase (maltohexaose) (rxn08129), EC 2.4.1.25
   Maltose + Maltohexaose <-> D-Glucose + Maltoheptaose  (cytosol)

172. Glucokinase (rxn09502), EC 2.7.1.2
   ATP + D-Glucose -> ADP + beta-D-Glucose 6-phosphate  (cytosol)

173. beta-glucosidase (methyl-alpha-D-glucoside) (rxn09978), EC 3.2.1.21
   H2O + alpha-Methyl-D-glucoside <-> D-Glucose + Methanol  (cytosol)

174. beta-glucosidase (rxn09979), EC 3.2.1.21
   H2O + beta-Methylglucoside <-> D-Glucose + Methanol  (cytosol)

175. Protein-L-glutamate-O4-methyl-ester acylhydrolase (rxn06196), EC 3.1.1.61
   H2O + Protein glutamate methyl ester <-> H+ + Methanol + Protein glutamate  (cytosol)

176. S-Adenosyl-L-methionine:protein-L-glutamate O-methyltransferase (rxn06195), EC 2.1.1.80
   S-Adenosyl-L-methionine + Protein glutamate -> S-Adenosyl-homocysteine + Protein glutamate methyl ester  (cytosol)

177. Glycerophosphodiester glycerophosphohydrolase (rxn00622), EC 3.1.4.46
   H2O + Glycerophosphodiester -> Alcohol + Glycerol-3-phosphate  (cytosol)

178. thiol-containing-reductant:hydroperoxide oxidoreductase (rxn12013), EC 1.11.1.15
   H2O + Alcohol + R-S-S-R -> 2 RSH + ROOH  (cytosol)

179. thiol-containing-reductant:hydroperoxide oxidoreductase (rxn07199), EC 1.11.1.15
   2 RSH + ROOH <-> H2O + ROH + R-S-S-R  (cytosol)

180. glycerol-3-phosphate acyltransferase (C12:0) (rxn08546), EC 2.3.1.15
   Glycerol-3-phosphate + Dodecanoyl-ACP -> ACP + 1-dodecanoyl-sn-glycerol 3-phosphate  (cytosol)

181. tetradecanoyl-ACP:[acyl-carrier-protein] transferase (rxn05457), EC 2.3.1.1
   CoA + Myristoyl-ACP <-> Myristoyl-CoA + ACP  (cytosol)

182. myristoyl-glycerol-3-phosphate O-acyltransferase (rxn10203), EC 2.3.1.15
   Glycerol-3-phosphate + Myristoyl-CoA -> CoA + 1-tetradecanoyl-sn-glycerol 3-phosphate  (cytosol)

183. 1-tetradecanoyl-sn-glycerol 3-phosphate O-acyltransferase (n-C14:0) (rxn08084), EC 2.3.1.51
   Myristoyl-ACP + 1-tetradecanoyl-sn-glycerol 3-phosphate -> ACP + 1,2-ditetradecanoyl-sn-glycerol 3-phosphate  (cytosol)

184. 1-tetradec-7-enoyl-sn-glycerol 3-phosphate O-acyltransferase (n-C14:1) (rxn08085), EC 2.3.1.51
   Tetradecenoyl-ACP + 1-tetradec-7-enoyl-sn-glycerol 3-phosphate <-> ACP + 1,2-ditetradec-7-enoyl-sn-glycerol 3-phosphate  (cytosol)

185. 1-octadec-7-enoyl-sn-glycerol 3-phosphate O-acyltransferase (n-C18:1) (rxn08089), EC 2.3.1.51
   Octadecenoyl-ACP + 1-octadec-11-enoyl-sn-glycerol 3-phosphate <-> ACP + 1,2-dioctadec-11-enoyl-sn-glycerol 3-phosphate  (cytosol)